blankName (saracardoso/Metabolic_Models): Heme degradation
Organism: Homo sapiens
3 reactions and 3 genes.

1. Heme Oxygenase 1, EC 1.14.99.3
   5 H+ + heme + 3 NADPH + 3 O2 => biliverdin + CO + Fe2+ + 3 H2O + 3 NADP+  (cytosol)
   Genes: HMOX1 or HMOX2
   Evidence: PMID 16356137

2. Bilirubin Di-Glucuronide Production
   bilirubin-monoglucuronoside + UDP-glucuronate => bilirubin-bisglucuronoside + UDP  (endoplasmic reticulum)
   Genes: UGT1A8
   Evidence: PMID 6806320, 19880533 Closed in the default model.

3. UDP-Glucuronosyltransferase 1-10 Precursor, Cytosol
   bilirubin + UDP-glucuronate => bilirubin-monoglucuronoside + UDP  (cytosol)
   Evidence: PMID 21749716 Closed in the default model.